Aromatic Compound degradation in Hungatella hathewayi DSM 13479
Subsystem of EMBL GEMs Hungatella hathewayi DSM 13479, a genome-scale metabolic model of Hungatella hathewayi DSM 13479. It holds 3 reactions and 3 genes.
The model file names no subsystems; reactions are grouped by the subsystem or pathway that their identifiers have in BiGG, VMH, KEGG or MetaCyc, so a group may be only a fragment of its pathway.

1. 4-hydroxybenzoate--coenzyme A ligase (BCOALIG2), EC 6.2.1.27
   4-Hydroxybenzoate + ATP + CoA => AMP + Diphosphate + 4 hydroxybenoyl CoA  (cytosol)

2. 4-hydroxybenzoylCoA reducatse (4HBZR)
   6 H+ + 4 hydroxybenoyl CoA + Ferredoxin (reduced form 4:2) => H2O + Benzoyl-CoA + Ferredoxin (oxidized form 4:2)  (cytosol)
   Genes: NQ487_RS25985 [WP_006770624_1] and WP_006771955.1 and NQ487_RS23385 [WP_039890915_1]

3. Benzoylsuccinyl-CoA thiolase (BSCT)
   CoA + 4 H+ + O-Succinylbenzoyl-CoA <=> Succinyl-CoA + Benzoyl-CoA  (cytosol)

Genes: NQ487_RS25985, WP_006771955.1, NQ487_RS23385